One subsystem of Listeria_monocytogenes_FSL_J1-194_SEED_model (yw595/SEED), a genome-scale metabolic model of Listeria monocytogenes: 3 reactions and 5 genes.

- L-Serine → NH3 + Pyruvate in the cytosol. L-serine ammonia-lyase (EC 4.3.1.15), encoded by (peg.1816 and peg.1818) or (peg.1817 and peg.1818).
- 2-Oxoglutarate + D-Alanine ⇌ Pyruvate + D-Glutamate in the cytosol. D-Alanine:2-oxoglutarate aminotransferase (EC 2.6.1.21), encoded by peg.1577.
- H2O + NAD + L-Alanine ⇌ NADH + NH3 + Pyruvate + H+ in the cytosol. L-Alanine:NAD+ oxidoreductase (deaminating) (EC 1.4.1.1), encoded by peg.1524.

Genes: peg.1816, peg.1818, peg.1817, peg.1577, peg.1524

Subsystem: Pyruvate Alanine Serine Interconversions